One subsystem of iCV785 (rpazuki/Organisms-Of-Interest), a genome-scale metabolic model of an organism or community that the file does not name: 4 reactions and 5 genes.

reaction | equation | compartment | EC | gene rule | PMID
L-GLN-FRUCT-6-P-AMINOTRANS-RXN | D-fructose-6-phosphate + L-glutamine => D-glucosamine-6-phosphate + L-glutamate | cytosol | 2.6.1.16 | Rhimi1_1_289726 | -
GLUCOSAMINEPNACETYLTRANS-RXN | acetyl-CoA + D-glucosamine-6-phosphate => CoA + N-acetyl-D-glucosamine-6-phosphate + H+ | cytosol | 2.3.1.4 | Rhimi1_1_308607 and Rhimi1_1_200040 | -
PHOSACETYLGLUCOSAMINEMUT-RXN | N-acetyl-D-glucosamine-6-phosphate => N-acetyl-glucosamine-1-phosphate | cytosol | 5.4.2.3 | Rhimi1_1_198361 | -
NAG1P-URIDYLTRANS-RXN | N-acetyl-glucosamine-1-phosphate + H+ + UTP => diphosphate + UDP-alpha-N-acetyl-D-glucosamine | cytosol | 2.7.7.23 | Rhimi1_1_212846 | -

Genes: Rhimi1_1_289726, Rhimi1_1_212846, Rhimi1_1_308607, Rhimi1_1_200040, Rhimi1_1_198361

Subsystem: UDP-N-acetyl-D-glucosamine biosynthesis II